One subsystem of AGORA 1.03 Olsenella profusa F019501, a genome-scale metabolic model of Olsenella profusa F019501: 4 reactions and 5 genes.

1. L-ascorbate 6-phosphate lactonase, EC 3.1.1, 3.1.1.-
   L-ascorbate-6-phosphate + H2O → 3-keto-L-gulonate-6-phosphate + H+  (cytosol)
   Genes: g.207382.CDS.1688

2. galactarate dehydratase, EC 4.2.1.42
   D-Galactarate → 5-Dehydro-4-deoxy-D-glucarate + H2O  (cytosol)
   Genes: g.207382.CDS.492 or g.207382.CDS.1673

3. glucarate dehydratase, EC 4.2.1.40
   D-glucarate(2-) → 5-Dehydro-4-deoxy-D-glucarate + H2O  (cytosol)
   Genes: g.207382.CDS.901 or g.207382.CDS.700

4. D-glucarate hydro-lyase
   D-glucarate(2-) → 2-Dehydro-3-deoxy-D-glucarate + H2O  (cytosol)
   Genes: g.207382.CDS.700 or g.207382.CDS.901

Genes: g.207382.CDS.1688, g.207382.CDS.492, g.207382.CDS.1673, g.207382.CDS.901, g.207382.CDS.700

Subsystem: Ascorbate and aldarate metabolism